A KEGG organism pathway
Organism: Peredibacter sp. HCB2-198
Genes are placed on KEGG's reference pathway by orthology. The organism may not use every step.
Only part of this genome's gene assignments is listed here.

Reactions
* Deamino-NAD+ => NAD+. ATP + Deamino-NAD+ + L-Glutamine + H2O <=> AMP + Diphosphate + NAD+ + L-Glutamate (R00257, EC 6.3.5.1). Catalysed by NAD+ synthase (glutamine-hydrolysing): nadE (ACJVC5_09520).
* Orotate + 5-Phospho-alpha-D-ribose 1-diphosphate => Orotidine 5'-phosphate. Orotidine 5'-phosphate + Diphosphate <=> Orotate + 5-Phospho-alpha-D-ribose 1-diphosphate (R01870, EC 2.4.2.10). Catalysed by orotate phosphoribosyltransferase: pyrE (ACJVC5_09760).
* Enzyme N6-(dihydrolipoyl)lysine <=> Enzyme N6-(lipoyl)lysine. Enzyme N6-(dihydrolipoyl)lysine + NAD+ <=> Enzyme N6-(lipoyl)lysine + NADH + H+ (R07618, EC 1.8.1.4). Catalysed by dihydrolipoyl dehydrogenase: lpdA (ACJVC5_15180), lpdA (ACJVC5_18765).
* L-Methionine => S-Adenosyl-L-methionine. Orthophosphate + Diphosphate + S-Adenosyl-L-methionine <=> ATP + L-Methionine + H2O (R00177, EC 2.5.1.6). Catalysed by S-adenosylmethionine synthetase: metK (ACJVC5_03015).

Other genes on the map
* folK (ACJVC5_05030): 2-amino-4-hydroxy-6-hydroxymethyldihydropteridine diphosphokinase [K00950; EC 2.7.6.3]

The pathway described above: Biosynthesis of cofactors - Peredibacter sp. HCB2-198
KEGG pathway perd01240
Class: Pathway map
